One subsystem of miBC2022_Pumilibacter_muris_CLA_AA_M08-draft (thh32/MiMiC2), a genome-scale metabolic model of an organism or community that the file does not name: 10 reactions and 6 genes.

- Phosphate + Acetyl-CoA ⇌ CoA + Acetylphosphate in the cytosol. acetyl-CoA:phosphate acetyltransferase (EC 2.3.1.8), encoded by NODE_5_length_212698_cov_356.816241_160992_160030.
- ATP + Acetate ⇌ ADP + Acetylphosphate in the cytosol. ATP:acetate phosphotransferase (EC 2.7.2.15, 2.7.2.1), encoded by NODE_5_length_212698_cov_356.816241_159934_158741.
- NADP + 5-10-Methylenetetrahydrofolate ⇌ NADPH + 5-10-Methenyltetrahydrofolate in the cytosol. 5,10-methylenetetrahydrofolate:NADP+ oxidoreductase (EC 1.5.1.5), encoded by NODE_1_length_542186_cov_348.989008_420294_419458.
- H2O + 5-10-Methenyltetrahydrofolate ⇌ H+ + 10-Formyltetrahydrofolate in the cytosol. 5,10-Methenyltetrahydrofolate 5-hydrolase(decyclizing) (EC 3.5.4.9), encoded by NODE_1_length_542186_cov_348.989008_420294_419458.
- CO2 + H+ + Acetyl-CoA + 2 Reducedferredoxin ⇌ Pyruvate + CoA + 2 Oxidizedferredoxin in the cytosol. pyruvate ferredoxin oxidoreductase (EC 1.2.7.1), encoded by NODE_5_length_212698_cov_356.816241_124226_127750.
- L-Serine → Pyruvate + NH3 in the cytosol. L-serine ammonia-lyase (EC 4.3.1.19, 4.2.1.16), encoded by NODE_7_length_161188_cov_341.758775_31068_32264.
- L-Serine ⇌ H2O + Dehydroalanine in the cytosol. L-Serine hydro-lyase (deaminating) (EC 4.3.1.17, 4.2.1.13), encoded by NODE_7_length_161188_cov_341.758775_31068_32264.
- H2O + Dehydroalanine → Pyruvate + NH3 in the cytosol. 2-Aminoacrylate aminohydrolase (EC 4.3.1.17, 4.2.1.13), encoded by NODE_7_length_161188_cov_341.758775_31068_32264.
- H2O + Glycine + 5-10-Methylenetetrahydrofolate ⇌ L-Serine + Tetrahydrofolate in the cytosol. 5,10-Methylenetetrahydrofolate:glycine hydroxymethyltransferase (EC 2.1.2.1), encoded by NODE_1_length_542186_cov_348.989008_451167_449947.
- L-Serine + H4MPT → H2O + Glycine + 5,10-Methylenetetrahydromethanopterin in the cytosol. 5,10-methylenetetrahydromethanopterin:glycine hydroxymethyltransferase (EC 2.1.2.1), encoded by NODE_1_length_542186_cov_348.989008_451167_449947.

Subsystem: purine nucleobases degradation II (anaerobic)